One subsystem of EMBL GEMs Exiguobacterium aurantiacum DSM 6208, a genome-scale metabolic model of Exiguobacterium aurantiacum DSM 6208: 10 reactions and 12 genes.
The model file names no subsystems; reactions are grouped by the subsystem or pathway that their identifiers have in BiGG, VMH, KEGG or MetaCyc, so a group may be only a fragment of its pathway.

1. Phosphoribosylpyrophosphate synthetase, EC 2.7.6.1
   ATP + Alpha-D-Ribose 5-phosphate <=> AMP + H+ + 5-Phospho-alpha-D-ribose 1-diphosphate  (cytosol)
   Genes: WP_029334021.1

2. ATP phosphoribosyltransferase, EC 2.4.2.17
   ATP + 5-Phospho-alpha-D-ribose 1-diphosphate => Diphosphate + 1-(5-Phosphoribosyl)-ATP  (cytosol)
   Genes: WP_024370237.1

3. Phosphoribosyl-ATP pyrophosphatase, EC 3.6.1.31
   H2O + 1-(5-Phosphoribosyl)-ATP => H+ + Diphosphate + 1-(5-Phosphoribosyl)-AMP  (cytosol)
   Genes: WP_029335255.1 or WP_051638906.1

4. Phosphoribosyl-AMP cyclohydrolase, EC 3.5.4.19
   H2O + 1-(5-Phosphoribosyl)-AMP => 1-(5-Phosphoribosyl)-5-[(5-phosphoribosylamino)methylideneamino]imidazole-4-carboxamide  (cytosol)
   Genes: WP_051638906.1

5. 1-(5-phosphoribosyl)-5-[(5-phosphoribosylamino)methylideneamino)imidazole-4-carboxamide isomerase, EC 5.3.1.16
   1-(5-Phosphoribosyl)-5-[(5-phosphoribosylamino)methylideneamino]imidazole-4-carboxamide <=> 5-[(5-phospho-1-deoxyribulos-1-ylamino)methylideneamino]-1-(5-phosphoribosyl)imidazole-4-carboxamide  (cytosol)
   Genes: WP_024370242.1

6. Imidazole-glycerol-3-phosphate synthase, EC 4.1.3.-
   L-Glutamine + 5-[(5-phospho-1-deoxyribulos-1-ylamino)methylideneamino]-1-(5-phosphoribosyl)imidazole-4-carboxamide => 5-Amino-1-(5-Phospho-D-ribosyl)imidazole-4-carboxamide + D-erythro-1-(Imidazol-4-yl)glycerol 3-phosphate + L-Glutamate + H+  (cytosol)
   Genes: WP_029335257.1 or WP_029335259.1 or (WP_029335257.1 and WP_029335259.1)

7. Imidazoleglycerol-phosphate dehydratase, EC 4.2.1.19
   D-erythro-1-(Imidazol-4-yl)glycerol 3-phosphate => H2O + 3-(Imidazol-4-yl)-2-oxopropyl phosphate  (cytosol)
   Genes: WP_024370240.1

8. Histidinol-phosphate transaminase, EC 2.6.1.9
   L-Glutamate + 3-(Imidazol-4-yl)-2-oxopropyl phosphate => 2-Oxoglutarate + L-Histidinol phosphate  (cytosol)
   Genes: WP_029335247.1 or WP_029335261.1

9. Histidinol-phosphatase, EC 3.1.3.15
   H2O + L-Histidinol phosphate => L-Histidinol + Phosphate  (cytosol)
   Genes: WP_029335264.1

10. Histidinol dehydrogenase, EC 1.1.1.23
   H2O + L-Histidinol + 2 Nicotinamide adenine dinucleotide => 3 H+ + L-Histidine + 2 Nicotinamide adenine dinucleotide - reduced  (cytosol)
   Genes: WP_029335263.1

Genes: WP_024370237.1, WP_029335263.1, WP_029335264.1, WP_029335247.1, WP_029335261.1, WP_029335257.1, WP_029335259.1, WP_024370240.1, WP_051638906.1, WP_029335255.1, WP_024370242.1, WP_029334021.1

Subsystem: Histidine metabolism